Lactobacillus paracollinoides strain TMW 1.1995 (Tjmoutinho/Lactobacillus): Methane metabolism
Organism: Secundilactobacillus paracollinoides
4 reactions and 6 genes.
The model file names no subsystems; reactions are grouped by the subsystem or pathway that their identifiers have in BiGG, VMH, KEGG or MetaCyc, so a group may be only a fragment of its pathway.

1. (2R)-O-phospho-3-sulfolactate sulfo-lyase, EC 4.4.1.19
   Phosphoenolpyruvate + Sulfite → (2R)-Phosphosulfolactate  (cytosol)
   Genes: 240427_._21_._peg_._18

2. D-arabino-hex-3-ulose-6-phosphate isomerase, EC 5.3.1.27
   D-arabino-6-Phospho-hex-3-ulose ⇌ D-fructose-6-phosphate  (cytosol)
   Genes: 240427_._21_._peg_._2769 or 240427_._21_._peg_._1531

3. ATP:D-fructose-6-phosphate 1-phosphotransferase, EC 2.7.1.11
   ATP + D-fructose-6-phosphate ⇌ ADP + H+ + D-fructose-1,6-bisphosphate  (cytosol)
   Genes: 240427_._21_._peg_._2062 or 240427_._21_._peg_._3033

4. D-Fructose-1,6-bisphosphate 1-phosphohydrolase, EC 3.1.3.11
   H2O + D-fructose-1,6-bisphosphate → Phosphate + D-fructose-6-phosphate  (cytosol)
   Genes: 240427_._21_._peg_._1612